sucrose degradation IV (sucrose phosphorylase) in an organism or community that the file does not name
Subsystem of output (mishakula-group/BioEMMA_article), a genome-scale metabolic model of an organism or community that the file does not name. It holds 13 reactions and 7 genes.

1. sucrose:phosphate alpha-D-glucosyltransferase, EC 2.4.1.7
   Phosphate + Sucrose -> Glucose-1-phosphate + D-Fructose  (cytosol)
   Genes: BJKHBEAE_02891

2. ATP:D-fructose 6-phosphotransferase, EC 2.7.1.1, 2.7.1.2
   ATP + D-Fructose -> H+ + ADP + D-fructose-6-phosphate  (cytosol)
   Genes: BJKHBEAE_00916

3. D-glucose-6-phosphate aldose-ketose-isomerase, EC 5.3.1.9
   D-glucose-6-phosphate <-> D-fructose-6-phosphate  (cytosol)
   Genes: BJKHBEAE_00894 or BJKHBEAE_01707

4. beta-D-Glucose 6-phosphate ketol-isomerase, EC 5.3.1.9
   beta-D-Glucose 6-phosphate <-> D-fructose-6-phosphate  (cytosol)
   Genes: BJKHBEAE_00894 or BJKHBEAE_01707

5. ATP:D-fructose 6-phosphotransferase, EC 2.7.1.1, 2.7.1.2
   ATP + D-Fructose -> H+ + ADP + 6-O-phosphonato-beta-D-fructofuranose  (cytosol)
   Genes: BJKHBEAE_00916

6. alpha-D-Glucose 6-phosphate ketol-isomerase, EC 5.3.1.9
   6-O-phosphonato-alpha-D-glucopyranose <-> 6-O-phosphonato-beta-D-fructofuranose  (cytosol)
   Genes: BJKHBEAE_00894 or BJKHBEAE_01707

7. alpha-D-Glucose 1-phosphate 1,6-phosphomutase, EC 5.4.2.2
   Glucose-1-phosphate <-> D-glucose-6-phosphate  (cytosol)
   Genes: BJKHBEAE_03280 or BJKHBEAE_03732

8. alpha-D-Glucose 6-phosphate ketol-isomerase, EC 5.3.1.9
   D-glucose-6-phosphate <-> beta-D-Glucose 6-phosphate  (cytosol)
   Genes: BJKHBEAE_00894 or BJKHBEAE_01707

9. alpha-D-glucose 1,6-phosphomutase, EC 5.4.2.2
   Glucose-1-phosphate <-> beta-D-Glucose 6-phosphate  (cytosol)
   Genes: BJKHBEAE_03280 or BJKHBEAE_03732

10. D-Ribose 1,5-phosphomutase, EC 5.4.2.2
   Ribose 1-phosphate <-> ribose-5-phosphate  (cytosol)
   Genes: BJKHBEAE_02290 or BJKHBEAE_03280 or BJKHBEAE_03732

11. alpha-D-Hexose 1-phosphate 1,6-phosphomutase, EC 5.4.2.2
   alpha-D-Hexose 1-phosphate <-> alpha-D-Hexose 6-phosphate  (cytosol)
   Genes: BJKHBEAE_03280 or BJKHBEAE_03732

12. D-Ribose 1,5-phosphomutase, EC 5.4.2.2
   Ribose 1-phosphate <-> alpha-D-Ribose 5-phosphate  (cytosol)
   Genes: BJKHBEAE_02290 or BJKHBEAE_03280 or BJKHBEAE_03732

13. ATP:D-fructose 6-phosphotransferase, EC 2.7.1.1, 2.7.1.2
   ATP + FRUCTOSE -> H+ + ADP + 6-O-phosphonato-beta-D-fructofuranose  (cytosol)
   Genes: BJKHBEAE_00916